phosphopantothenate biosynthesis I in an organism or community that the file does not name
Subsystem of GCA_002959915.1 (dienerlab/2026_strain_course), a genome-scale metabolic model of an organism or community that the file does not name. It holds 4 reactions and 2 genes.

1. (R)-Pantoate:beta-alanine ligase (AMP-forming), EC 6.3.2.1
   ATP + beta-Alanine + Pantoate => PPi + 2 H+ + AMP + PAN  (cytosol)
   Genes: PPDE01000008_1_327

2. ATP:pantothenate 4'-phosphotransferase, EC 2.7.1.33
   ATP + PAN => H+ + ADP + 4-phosphopantothenate  (cytosol)
   Genes: PPDE01000011_1_93

3. ATP:pantothenate 4'-phosphotransferase, EC 2.7.1.33
   ATP + Pantetheine => H+ + ADP + Phosphopantetheine  (cytosol)
   Genes: PPDE01000011_1_93

4. ATP:pantothenate 4'-phosphotransferase, EC 2.7.1.33
   ATP + N-Pantothenoylcysteine => H+ + ADP + (R)-4'-Phosphopantothenoyl-L-cysteine  (cytosol)
   Genes: PPDE01000011_1_93

Genes: PPDE01000008_1_327, PPDE01000011_1_93